# Riboflavin metabolism - Brucella abortus S19
KEGG pathway bmc00740
Organism: Brucella abortus S19 (Prokaryotes > Bacteria > Alphaproteobacteria > Brucella)
Projected from a reference pathway through KEGG orthologs, so not all of it need apply to this organism.
Class: Metabolism > Metabolism of cofactors and vitamins

Riboflavin biosynthesis, plants and bacteria, GTP => riboflavin/FMN/FAD (module M00125, partly present):
1. GTP => 2,5-Diamino-6-(5-phospho-D-ribosylamino)pyrimidin-4(3H)-one. GTP + 4 H2O <=> Formate + 2,5-Diamino-6-(5-phospho-D-ribosylamino)pyrimidin-4(3H)-one + 2 Orthophosphate (R00425, EC 3.5.4.25). Catalysed by 3,4-dihydroxy 2-butanone 4-phosphate synthase / GTP cyclohydrolase II: BAbS19_I04200.
2. 2,5-Diamino-6-(5-phospho-D-ribosylamino)pyrimidin-4(3H)-one => 5-Amino-6-(5'-phosphoribosylamino)uracil. 2,5-Diamino-6-(5-phospho-D-ribosylamino)pyrimidin-4(3H)-one + H2O <=> 5-Amino-6-(5'-phosphoribosylamino)uracil + Ammonia (R03459, EC 3.5.4.26). Catalysed by diaminohydroxyphosphoribosylaminopyrimidine deaminase / 5-amino-6-(5-phosphoribosylamino)uracil reductase: BAbS19_I07380.
3. 5-Amino-6-(5'-phosphoribosylamino)uracil => 5-Amino-6-(5'-phospho-D-ribitylamino)uracil. 5-Amino-6-(5'-phospho-D-ribitylamino)uracil + NADP+ <=> 5-Amino-6-(5'-phosphoribosylamino)uracil + NADPH + H+ (R03458, EC 1.1.1.193). Catalysed by diaminohydroxyphosphoribosylaminopyrimidine deaminase / 5-amino-6-(5-phosphoribosylamino)uracil reductase: BAbS19_I07380.
4. 5-Amino-6-(5'-phospho-D-ribitylamino)uracil => 5-Amino-6-(1-D-ribitylamino)uracil. Reaction R07280. No gene is listed for this step.
5. New starting compound: D-Ribulose 5-phosphate => L-3,4-Dihydroxybutan-2-one 4-phosphate. D-Ribulose 5-phosphate <=> L-3,4-Dihydroxybutan-2-one 4-phosphate + Formate (R07281, EC 4.1.99.12). Catalysed by 3,4-dihydroxy 2-butanone 4-phosphate synthase / GTP cyclohydrolase II: BAbS19_I04200.
6. 5-Amino-6-(1-D-ribitylamino)uracil + L-3,4-Dihydroxybutan-2-one 4-phosphate => 6,7-Dimethyl-8-(D-ribityl)lumazine. 5-Amino-6-(1-D-ribitylamino)uracil + L-3,4-Dihydroxybutan-2-one 4-phosphate <=> 6,7-Dimethyl-8-(D-ribityl)lumazine + 2 H2O + Orthophosphate (R04457, EC 2.5.1.78). Catalysed by 6,7-dimethyl-8-ribityllumazine synthase: BAbS19_I07400, BAbS19_II05140.
7. 6,7-Dimethyl-8-(D-ribityl)lumazine => Riboflavin. 2 6,7-Dimethyl-8-(D-ribityl)lumazine <=> Riboflavin + 5-Amino-6-(1-D-ribitylamino)uracil (R00066, EC 2.5.1.9). Catalysed by riboflavin synthase: BAbS19_I07390.
8. Riboflavin => FMN. ATP + Riboflavin <=> ADP + FMN (R00549, EC 2.7.1.26). Catalysed by riboflavin kinase / FMN adenylyltransferase: BAbS19_II01830.
9. FMN => FAD. ATP + FMN <=> Diphosphate + FAD (R00161, EC 2.7.7.2). Catalysed by riboflavin kinase / FMN adenylyltransferase: BAbS19_II01830.

Further reactions:
  Reduced FMN => Dimethylbenzimidazole. Reduced FMN + Oxygen <=> Dimethylbenzimidazole + D-Erythrose 4-phosphate + H2O (R09083, EC 1.13.11.79). Catalysed by 5,6-dimethylbenzimidazole synthase: BAbS19_II09410.
  Dimethylallyl phosphate + Reduced FMN => Prenylated FMNH2. Dimethylallyl phosphate + Reduced FMN <=> Prenylated FMNH2 + Orthophosphate (R11225, EC 2.5.1.129). Catalysed by flavin prenyltransferase: BAbS19_II08390.
